# Cardiolipin Biosynthesis CL(20:4(5Z,8Z,11Z,14Z)/18:2(9Z,11Z)/16:0/18:2(9Z,12Z)) (SMP0701687)

Organism: Rattus norvegicus
Category: Metabolite Pathway / Metabolic
Propagated by homology from SMP0241789

## Description
Cardiolipin (CL) is an important component of the inner mitochondrial membrane where it constitutes about 20% of the total lipid composition. It is essential for the optimal function of numerous enzymes that are involved in mitochondrial energy metabolism (Wikipedia). Cardiolipin biosynthesis occurs mainly in the mitochondria, but there also exists an alternative synthesis route for CDP-diacylglycerol that takes place in the endoplasmic reticulum. This second route may supplement this pathway. All membrane-localized enzymes are coloured dark green in the image. First, dihydroxyacetone phosphate (or glycerone phosphate) from glycolysis is used by the cytosolic enzyme glycerol-3-phosphate dehydrogenase [NAD(+)] to synthesize sn-glycerol 3-phosphate. Second, the mitochondrial outer membrane enzyme glycerol-3-phosphate acyltransferase esterifies an acyl-group to the sn-1 position of sn-glycerol 3-phosphate to form 1-acyl-sn-glycerol 3-phosphate (lysophosphatidic acid or LPA). Third, the enzyme 1-acyl-sn-glycerol-3-phosphate acyltransferase converts LPA into phosphatidic acid (PA or 1,2-diacyl-sn-glycerol 3-phosphate) by esterifying an acyl-group to the sn-2 position of the glycerol backbone. PA is then transferred to the inner mitochondrial membrane to continue cardiolipin synthesis. Fourth, magnesium-dependent phosphatidate cytidylyltransferase catalyzes the conversion of PA into CDP-diacylglycerol. Fifth, CDP-diacylglycerol--glycerol-3-phosphate 3-phosphatidyltransferase synthesizes phosphatidylglycerophosphate (PGP). Sixth, phosphatidylglycerophosphatase and protein-tyrosine phosphatase dephosphorylates PGP to form phosphatidylglycerol (PG). Last, cardiolipin synthase catalyzes the synthesis of cardiolipin by transferring a phosphatidyl group from a second CDP-diacylglycerol to PG. It requires a divalent metal cation cofactor.

## References
PMID 15057822, PMID 22673903, PMID 15489334, PMID 15632090